A KEGG organism pathway
Organism: Lutzomyia longipalpis (Eukaryotes > Animals > Insects > Diptera)
Derived from the reference map by orthology, which does not show that the pathway is active here.
Only part of this genome's gene assignments is listed here.

## Reaction sequence 1
Step 1: Glycerone phosphate <=> D-Glyceraldehyde 3-phosphate. D-Glyceraldehyde 3-phosphate <=> Glycerone phosphate (R01015, EC 5.3.1.1). Catalysed by triosephosphate isomerase (TIM): Tpi (129785895).
Step 2: D-Glyceraldehyde 3-phosphate <=> 3-Phospho-D-glyceroyl phosphate. D-Glyceraldehyde 3-phosphate + Orthophosphate + NAD+ <=> 3-Phospho-D-glyceroyl phosphate + NADH + H+ (R01061, EC 1.2.1.12). Catalysed by glyceraldehyde 3-phosphate dehydrogenase (phosphorylating): 129789725.
Step 3: 3-Phospho-D-glyceroyl phosphate <=> 3-Phospho-D-glycerate. ATP + 3-Phospho-D-glycerate <=> ADP + 3-Phospho-D-glyceroyl phosphate (R01512, EC 2.7.2.3). Catalysed by phosphoglycerate kinase: Pgk (129793985).
Step 4: 3-Phospho-D-glycerate <=> 2-Phospho-D-glycerate. 2-Phospho-D-glycerate <=> 3-Phospho-D-glycerate (R01518, EC 5.4.2.11). Catalysed by 2,3-bisphosphoglycerate-dependent phosphoglycerate mutase: 129787764.
Step 5: 2-Phospho-D-glycerate <=> Phosphoenolpyruvate. 2-Phospho-D-glycerate <=> Phosphoenolpyruvate + H2O (R00658, EC 4.2.1.11). Catalysed by enolase 1/2/3: Eno (129791915).
Step 6: Phosphoenolpyruvate => Pyruvate. ATP + Pyruvate <=> ADP + Phosphoenolpyruvate (R00200, EC 2.7.1.40). Catalysed by pyruvate kinase: 129787323.

## Reaction sequence 2
Step 1: D-Fructose 6-phosphate + D-Glyceraldehyde 3-phosphate <=> D-Erythrose 4-phosphate + D-Xylulose 5-phosphate (R01067, EC 2.2.1.1). Catalysed by transketolase: 129797518.
Step 2: D-Erythrose 4-phosphate + D-Fructose 6-phosphate <=> Sedoheptulose 7-phosphate + D-Glyceraldehyde 3-phosphate. Sedoheptulose 7-phosphate + D-Glyceraldehyde 3-phosphate <=> D-Erythrose 4-phosphate + D-Fructose 6-phosphate (R08575, EC 2.2.1.2). Catalysed by transaldolase: Taldo (129797647).
Step 3: Sedoheptulose 7-phosphate + D-Glyceraldehyde 3-phosphate <=> D-Ribose 5-phosphate + D-Xylulose 5-phosphate (R01641, EC 2.2.1.1). Catalysed by transketolase: 129797518.
Step 4: D-Xylulose 5-phosphate <=> D-Ribulose 5-phosphate. D-Ribulose 5-phosphate <=> D-Xylulose 5-phosphate (R01529, EC 5.1.3.1). Catalysed by ribulose-phosphate 3-epimerase: Rpe (129792285).
Step 5: D-Ribulose 5-phosphate <=> D-Ribose 5-phosphate. D-Ribose 5-phosphate <=> D-Ribulose 5-phosphate (R01056, EC 5.3.1.6). Catalysed by ribose 5-phosphate isomerase A: Rpi (129797112).

## Reaction sequence 3
Step 1: 3-Phospho-D-glycerate <=> 3-Phosphonooxypyruvate. 3-Phospho-D-glycerate + NAD+ <=> 3-Phosphonooxypyruvate + NADH + H+ (R01513, EC 1.1.1.95). Catalysed by D-3-phosphoglycerate dehydrogenase / 2-oxoglutarate reductase: 129790006.
Step 2: 3-Phosphonooxypyruvate <=> O-Phospho-L-serine. O-Phospho-L-serine + 2-Oxoglutarate <=> 3-Phosphonooxypyruvate + L-Glutamate (R04173, EC 2.6.1.52). Catalysed by phosphoserine aminotransferase: 129787343.
Step 3: O-Phospho-L-serine => L-Serine. O-Phospho-L-serine + H2O <=> L-Serine + Orthophosphate (R00582, EC 3.1.3.3). Catalysed by phosphoserine phosphatase: aay (129796564).

## Reaction sequence 4 (genes listed for only part of it)
Step 1: Oxaloacetate + Acetyl-CoA => Citrate. Citrate + CoA <=> Acetyl-CoA + H2O + Oxaloacetate (R00351, EC 2.3.3.1). Catalysed by citrate synthase: kdn (129796808).
Step 2: Citrate => Isocitrate. Reaction R01325 then R01900 or R01324.
Step 3: Isocitrate => 2-Oxoglutarate. Isocitrate + NADP+ <=> Oxalosuccinate + NADPH + H+ (R01899, EC 1.1.1.42). Catalysed by isocitrate dehydrogenase: 129787167. Then: Oxalosuccinate <=> 2-Oxoglutarate + CO2 (R00268, EC 1.1.1.42). Catalysed by isocitrate dehydrogenase: 129787167. Alternatively: Isocitrate + NADP+ <=> 2-Oxoglutarate + CO2 + NADPH + H+ (R00267, EC 1.1.1.42). Catalysed by isocitrate dehydrogenase: 129787167. Alternatively: Isocitrate + NAD+ <=> 2-Oxoglutarate + CO2 + NADH + H+ (R00709, EC 1.1.1.41). Catalysed by isocitrate dehydrogenase (NAD+): Idh3b (129786105).

## Reaction sequence 5
Step 1: L-Serine + L-Homocysteine => L-Cystathionine. L-Serine + L-Homocysteine <=> L-Cystathionine + H2O (R01290, EC 4.2.1.22). Catalysed by cystathionine beta-synthase: 129791272.
Step 2: L-Cystathionine => L-Cysteine. L-Cystathionine + H2O <=> L-Cysteine + Ammonia + 2-Oxobutanoate (R01001, EC 4.4.1.1). Catalysed by cystathionine gamma-lyase: Cth (129790300).

## Reaction sequence 6 (genes listed for only part of it)
Step 1: L-Glutamate => L-Glutamyl 5-phosphate. ATP + L-Glutamate <=> ADP + L-Glutamyl 5-phosphate (R00239, EC 2.7.2.11). Catalysed by delta-1-pyrroline-5-carboxylate synthetase: P5CS (129797471).
Step 2: L-Glutamyl 5-phosphate => L-Glutamate 5-semialdehyde. L-Glutamate 5-semialdehyde + Orthophosphate + NADP+ <=> L-Glutamyl 5-phosphate + NADPH + H+ (R03313, EC 1.2.1.41). Catalysed by delta-1-pyrroline-5-carboxylate synthetase: P5CS.
Step 3: L-Glutamate 5-semialdehyde => (S)-1-Pyrroline-5-carboxylate. L-Glutamate 5-semialdehyde <=> (S)-1-Pyrroline-5-carboxylate + H2O (R03314). Non-enzymatic.
Step 4: (S)-1-Pyrroline-5-carboxylate => L-Proline. Reaction R01251.

## Reaction sequence 7 (genes listed for only part of it)
Step 1: Ammonia => Carbamoyl phosphate. Reaction R00149.
Step 2: Carbamoyl phosphate + L-Ornithine => L-Citrulline. Reaction R01398.
Step 3: L-Citrulline + L-Aspartate => N-(L-Arginino)succinate. ATP + L-Citrulline + L-Aspartate <=> AMP + Diphosphate + N-(L-Arginino)succinate (R01954, EC 6.3.4.5). Catalysed by argininosuccinate synthase: Ass (129795881).
Step 4: N-(L-Arginino)succinate => L-Arginine + Fumarate. N-(L-Arginino)succinate <=> Fumarate + L-Arginine (R01086, EC 4.3.2.1). Catalysed by argininosuccinate lyase: Argl (129791304).
Step 5: L-Arginine => L-Ornithine + Urea. L-Arginine + H2O <=> L-Ornithine + Urea (R00551, EC 3.5.3.1). Catalysed by arginase: arg (129794925).

## Further reactions
  3-Methyl-2-oxobutanoic acid <=> L-Valine. L-Valine + 2-Oxoglutarate <=> 3-Methyl-2-oxobutanoic acid + L-Glutamate (R01214, EC 2.6.1.42). Catalysed by branched-chain amino acid aminotransferase: Bcat (129790271).
  (S)-3-Methyl-2-oxopentanoic acid <=> L-Isoleucine. L-Isoleucine + 2-Oxoglutarate <=> (S)-3-Methyl-2-oxopentanoic acid + L-Glutamate (R02199, EC 2.6.1.42). Catalysed by branched-chain amino acid aminotransferase: Bcat.
  L-Threonine => 2-Oxobutanoate. L-Threonine <=> 2-Oxobutanoate + Ammonia (R00996, EC 4.3.1.19). Catalysed by threonine dehydratase: 129787175.
  L-Methionine => S-Adenosyl-L-methionine. Orthophosphate + Diphosphate + S-Adenosyl-L-methionine <=> ATP + L-Methionine + H2O (R00177, EC 2.5.1.6). Catalysed by S-adenosylmethionine synthetase: Sam-S (129790298).
  N-Acetylornithine => L-Ornithine. N-Acetylornithine + H2O <=> Acetate + L-Ornithine (R00669, EC 3.5.1.14). Catalysed by aminoacylase: 129788882, 129791062, 129791063, 129795358, 129796348.
  D-Fructose 6-phosphate <=> D-Fructose 1,6-bisphosphate. ATP + D-Fructose 6-phosphate <=> ADP + D-Fructose 1,6-bisphosphate (R00756, EC 2.7.1.11). Catalysed by 6-phosphofructokinase 1: Pfk (129793486).
  D-Fructose 1,6-bisphosphate <=> D-Glyceraldehyde 3-phosphate. D-Fructose 1,6-bisphosphate <=> Glycerone phosphate + D-Glyceraldehyde 3-phosphate (R01068, EC 4.1.2.13). Catalysed by fructose-bisphosphate aldolase, class I: Ald1 (129787609).
  Phenylpyruvate => L-Phenylalanine. L-Phenylalanine + 2-Oxoglutarate <=> Phenylpyruvate + L-Glutamate (R00694, EC 2.6.1.1). Catalysed by aspartate aminotransferase, mitochondrial: 129789687.
  3-(4-Hydroxyphenyl)pyruvate => L-Tyrosine. L-Tyrosine + 2-Oxoglutarate <=> 3-(4-Hydroxyphenyl)pyruvate + L-Glutamate (R00734, EC 2.6.1.1). Catalysed by aspartate aminotransferase, mitochondrial: 129789687.
  D-Ribose 5-phosphate => 5-Phospho-alpha-D-ribose 1-diphosphate. ATP + D-Ribose 5-phosphate <=> AMP + 5-Phospho-alpha-D-ribose 1-diphosphate (R01049, EC 2.7.6.1). Catalysed by ribose-phosphate pyrophosphokinase: Prps (129792122).
  Pyruvate => Oxaloacetate. ATP + Pyruvate + HCO3- <=> ADP + Orthophosphate + Oxaloacetate (R00344, EC 6.4.1.1). Catalysed by pyruvate carboxylase: PCB (129786637).
  L-Aspartate <=> Oxaloacetate. L-Aspartate + 2-Oxoglutarate <=> Oxaloacetate + L-Glutamate (R00355, EC 2.6.1.1). Catalysed by aspartate aminotransferase, mitochondrial: 129789687.
  L-Aspartate => L-Asparagine. ATP + L-Aspartate + L-Glutamine + H2O <=> AMP + Diphosphate + L-Asparagine + L-Glutamate (R00578, EC 6.3.5.4). Catalysed by asparagine synthase (glutamine-hydrolysing): AsnS (129789367).
  L-Threonine <=> Glycine. L-Threonine <=> Glycine + Acetaldehyde (R00751, EC 4.1.2.48). Catalysed by threonine aldolase: 129786101.
  Glycine <=> L-Serine. 5,10-Methylenetetrahydrofolate + Glycine + H2O <=> Tetrahydrofolate + L-Serine (R00945, EC 2.1.2.1). Catalysed by glycine hydroxymethyltransferase: Shmt (129788406).
  L-Serine => Pyruvate. L-Serine <=> Pyruvate + Ammonia (R00220, EC 4.3.1.19). Catalysed by threonine dehydratase: 129787175.
  2-Oxoglutarate <=> L-Glutamate. L-Alanine + 2-Oxoglutarate <=> Pyruvate + L-Glutamate (R00258, EC 2.6.1.2). Catalysed by alanine transaminase: 129790239.
  L-Phenylalanine => L-Tyrosine. Tetrahydrobiopterin + L-Phenylalanine + Oxygen <=> Dihydrobiopterin + L-Tyrosine + H2O (R01795, EC 1.14.16.1). Catalysed by phenylalanine-4-hydroxylase: 129793032.
  L-Leucine <=> 4-Methyl-2-oxopentanoate. L-Leucine + 2-Oxoglutarate <=> 4-Methyl-2-oxopentanoate + L-Glutamate (R01090, EC 2.6.1.42). Catalysed by branched-chain amino acid aminotransferase: Bcat.

## Other genes on the map
  129792715: glutamate synthase (NADH) [K00264; EC 1.4.1.14]

Name of this pathway: Biosynthesis of amino acids - Lutzomyia longipalpis
KEGG pathway lll01230
Class: Pathway map

This map presents a modular architecture of the biosynthesis pathways of twenty amino acids, which may be viewed as consisting of the core part and its extensions. The core part is the KEGG module for conversion of three-carbon compounds from glyceraldehyde-3P to pyruvate, together with the pathways around serine and glycine. This KEGG module is the most conserved one in the KEGG MODULE database and is found in almost all the completely sequenced genomes. The extensions are the pathways containing the reaction modules RM001, RM033, RM032, and RM002 for biosynthesis of branched-chain amino acids (left) and basic amino acids (bottom), and the pathways for biosynthesis of histidine and aromatic amino acids (top right). It is interesting to note that the so-called essential amino acids that cannot be synthesized in human and other organisms generally appear in these extensions. Furthermore, the bottom extension of basic amino acids appears to be most divergent containing multiple pathways for lysine biosynthesis and multiple gene sets for arginine biosynthesis.

## Modules complete in this genome
  Serine biosynthesis, glycerate-3P => serine (M00020)
  Cysteine biosynthesis, homocysteine + serine => cysteine (M00338)
  Citrate cycle, first carbon oxidation, oxaloacetate => 2-oxoglutarate (M00010)
  Glycolysis, core module involving three-carbon compounds (M00002)
  PRPP biosynthesis, ribose-5P => PRPP (M00005)
  Pentose phosphate pathway, non-oxidative phase, fructose-6P => ribose-5P (M00007)
  Proline biosynthesis, glutamate => proline (M00015)
